Arginine and proline metabolism in Vibrio sinaloensis AD032
Subsystem of AGORA2 Vibrio sinaloensis AD032, a genome-scale metabolic model of Vibrio sinaloensis AD032, version 2.01. It holds 25 reactions and 25 genes.

1. 1-Pyrroline-4-hydroxy-2-carboxylate aminohydrolase (decyclizing), EC 3.5.4.22
   1-Pyrroline-4-hydroxy-2-carboxylate + H2O + H+ <-> 2,5-Dioxopentanoate + Ammonium  (cytosol)
   Genes: RJ46_RS05145

2. trans-4-Hydroxy-L-proline 2-epimerase, EC 5.1.1.8
   trans-4-hydroxy-L-proline <-> cis-4-Hydroxy-D-proline  (cytosol)
   Genes: RJ46_RS05165

3. 5-deoxyadenosine nuclosidase
   5-Deoxyadenosine + H2O -> 5-deoxyribose + Adenine  (cytosol)

4. acetylglutamate kinase, EC 2.7.2.8
   N-acetyl-L-glutamate(2-) + ATP -> N-acetyl-L-gamma-glutamyl phosphate(3-) + ADP  (cytosol)
   Genes: RJ46_RS16905

5. acetylornithine transaminase, EC 2.6.1.11
   N(2)-acetyl-L-ornithine + 2-Oxoglutarate <-> 2-acetamido-5-oxopentanoate + L-glutamate  (cytosol)
   Genes: RJ46_RS00875

6. glutamate 5-kinase, EC 2.7.2.11
   ATP + L-glutamate -> ADP + L-Glutamate 5-phosphate  (cytosol)
   Genes: RJ46_RS09145

7. Glutamate-5-semialdehyde dehydrogenase, reversible, EC 1.2.1.41
   L-Glutamate 5-phosphate + H+ + NADPH <-> L-Glutamate 5-semialdehyde + NADP+ + phosphate  (cytosol)
   Genes: RJ46_RS09140

8. allophanate hydrolase, EC 3.5.1.54
   Allophanate + H2O + 3 H+ -> 2 CO2 + 2 Ammonium  (cytosol)
   Genes: RJ46_RS02995 and RJ46_RS03000

9. Arginine deiminase, EC 3.5.3.6
   L-arginine + H2O -> L-citrulline + Ammonium  (cytosol)
   Genes: RJ46_RS15235 or RJ46_RS00930

10. arginine decarboxylase, EC 4.1.1.19
   L-arginine + H+ -> agmatinium(2+) + CO2  (cytosol)
   Genes: RJ46_RS05465

11. agmatinase, EC 3.5.3.11
   agmatinium(2+) + H2O -> Putrescine + Urea  (cytosol)
   Genes: RJ46_RS05470

12. Arginine succinyltransferase, EC 2.3.1.109
   L-arginine + Succinyl-CoA -> CoA + H+ + N2-Succinyl-L-arginine  (cytosol)
   Genes: RJ46_RS00870

13. Carbamate kinase, EC 2.7.2.2
   ATP + CO2 + Ammonium <-> ADP + Carbamoyl phosphate + 2 H+  (cytosol)
   Genes: RJ46_RS00935 or RJ46_RS12450

14. L-Erythro-4-Hydroxyglutamate:2-Oxoglutarate Aminotransferase, EC 2.6.1.1
   2-Oxoglutarate + erythro-4-hydroxy-L-glutamate(1-) -> 4-hydroxy-2-oxoglutarate(2-) + L-glutamate  (cytosol)
   Genes: RJ46_RS20415 or RJ46_RS19655 or RJ46_RS02850

15. 2-dehydro-3-deoxy-phosphogluconate aldolase, EC 4.1.2.14
   4-hydroxy-2-oxoglutarate(2-) <-> glyoxylate + Pyruvate  (cytosol)
   Genes: RJ46_RS06280 and RJ46_RS06280

16. methylthioadenosine nucleosidase, EC 3.2.2.16
   5-Methylthioadenosine + H2O -> 5-Methylthio-D-ribose + Adenine  (cytosol)
   Genes: RJ46_RS15720 and RJ46_RS15720

17. ornithine cyclodeaminase, EC 4.3.1.12
   Ornithine -> Ammonium + L-proline  (cytosol)
   Genes: RJ46_RS05150

18. L-ProlineNADP+ 5-oxidoreductase, EC 1.5.1.2
   NADP+ + L-proline <-> 1-Pyrroline-5-carboxylate + 2 H+ + NADPH  (cytosol)
   Genes: RJ46_RS14855

19. L-ProlineNAD+ 5-Oxidoreductase, EC 1.5.1.2, 1.5.99.8
   NAD+ + L-proline -> 1-Pyrroline-5-carboxylate + 2 H+ + NADH  (cytosol)
   Genes: RJ46_RS14855

20. Proline Dehydrogenase, EC 1.5.-.-, 1.5.99.8
   FAD + L-proline -> 1-Pyrroline-5-carboxylate + FADH2 + H+  (cytosol)
   Genes: RJ46_RS12805

21. ornithine transaminase, EC 2.6.1.13
   2-Oxoglutarate + Ornithine -> L-Glutamate 5-semialdehyde + L-glutamate  (cytosol)

22. Proline dehydrogenase (trans-4-Hydroxy-L-proline), EC 1.5.99.8
   trans-4-hydroxy-L-proline + FAD <-> L-1-Pyrroline-3-hydroxy-5-carboxylate + FADH2 + H+  (cytosol)
   Genes: RJ46_RS12805

23. Succinylornithine transaminase, EC 2.6.1.81
   2-Oxoglutarate + N2-Succinyl-L-ornithine -> L-glutamate + N2-Succinyl-L-glutamate 5-semialdehyde  (cytosol)
   Genes: RJ46_RS00875

24. Succinylglutamic semialdehyde dehydrogenase, EC 1.2.1.71
   H2O + NAD+ + N2-Succinyl-L-glutamate 5-semialdehyde -> 2 H+ + NADH + N2-Succinyl-L-glutamate  (cytosol)
   Genes: RJ46_RS00865

25. Succinylglutamate desuccinylase, EC 3.5.1.96
   H2O + N2-Succinyl-L-glutamate -> L-glutamate + Succinate  (cytosol)
   Genes: RJ46_RS09860

Genes: RJ46_RS05145, RJ46_RS05165, RJ46_RS16905, RJ46_RS00875, RJ46_RS05470, RJ46_RS02995, RJ46_RS03000, RJ46_RS15235, RJ46_RS00930, RJ46_RS05465, RJ46_RS00870, RJ46_RS00935, RJ46_RS12450, RJ46_RS06280, RJ46_RS20415, RJ46_RS19655, RJ46_RS02850, RJ46_RS09140, RJ46_RS09145, RJ46_RS15720, RJ46_RS05150, RJ46_RS14855, RJ46_RS12805, RJ46_RS09860, RJ46_RS00865